iECIAI1_1343 (SBRG/bigg_models_data): Glycerophospholipid metabolism (part 2 of 2)
Organism: an organism or community that the file does not name
248 reactions and 26 genes.
The model file names no subsystems; reactions are grouped by the subsystem or pathway that their identifiers have in BiGG, VMH, KEGG or MetaCyc, so a group may be only a fragment of its pathway.

125. acyl-(acyl carrier protein):phosphate acyltransferase (C18:1)
   Phosphate + Cis-octadec-11-enoyl-[acyl-carrier protein] (n-C18:1) + H+ → ACP + Octadecanoyl-phosphate (n-C18:1)  (cytosol)
   Genes: ECIAI1_1129 and ECIAI1_1125

126. acylphosphatase (C18:1)
   H2O + Octadecanoyl-phosphate (n-C18:1) → Phosphate + Octadecenoate (n-C18:1) + 2 H+  (cytosol)
   Genes: ECIAI1_1009

127. 2-acyl-glycerophospho-ethanolamine acyltransferase (n-C18:1)
   2-Acyl-sn-glycero-3-phosphoethanolamine (n-C18:1) + Octadecenoate (n-C18:1) + ATP C10H12N5O13P3 → Diphosphate + Phosphatidylethanolamine (dioctadec-11-enoyl, n-C18:1) + AMP C10H12N5O7P  (cytosol)
   Genes: ECIAI1_2945

128. 2-acyl-glycerophospho-glycerol acyltransferase (n-C18:1)
   2-Acyl-sn-glycero-3-phosphoglycerol (n-C18:1) + Octadecenoate (n-C18:1) + ATP C10H12N5O13P3 → Diphosphate + Phosphatidylglycerol (dioctadec-11-enoyl, n-C18:1) + AMP C10H12N5O7P  (cytosol)
   Genes: ECIAI1_2945

129. apolipoprotein N-acyltransferase (phosphatidylethanolamine, periplasm)
   Phosphatidylethanolamine (dihexadecanoyl, n-C16:0) + Applipoprotein → Lipoprotein + 2-Acyl-sn-glycero-3-phosphoethanolamine (n-C16:0)  (periplasm)
   Genes: ECIAI1_0641 and ECIAI1_1729

130. aldose reductase (acetol)
   H+ + Acetol cytosol + Nicotinamide adenine dinucleotide - reduced → (R)-Propane-1,2-diol + Nicotinamide adenine dinucleotide  (cytosol)
   Genes: ECIAI1_4154

131. Glycerophosphodiester phosphodiesterase (Glycerophosphocholine), EC 3.1.4.2, 3.1.4.46
   H2O + Sn-Glycero-3-phosphocholine → H+ + Glycerol 3-phosphate + Choline C5H14NO  (periplasm)
   Genes: ECIAI1_2317

132. Glycerophosphodiester phosphodiesterase (Glycerophosphoserine), EC 3.1.4.46
   H2O + Glycerophosphoserine → L-Serine + H+ + Glycerol 3-phosphate  (periplasm)
   Genes: ECIAI1_2317

133. Glycerophosphodiester phosphodiesterase (Glycerophosphoinositol), EC 3.1.4.44
   H2O + Sn-Glycero-3-phospho-1-inositol → Myo-Inositol + H+ + Glycerol 3-phosphate  (periplasm)
   Genes: ECIAI1_2317

134. Lysophospholipase L2 (2-acylglycerophosphotidate, n-C12:0), EC 3.1.1.5
   2-dodecanoyl-sn-glycerol 3-phosphate + H2O → Glycerol 3-phosphate + Dodecanoate (n-C12:0) + 2 H+  (cytosol)
   Genes: ECIAI1_4020

135. Lysophospholipase L2 (2-acylglycerophosphotidate, n-C14:0), EC 3.1.1.5
   2-tetradecanoyl-sn-glycerol 3-phosphate + H2O → Glycerol 3-phosphate + Tetradecanoate (n-C14:0) + 2 H+  (cytosol)
   Genes: ECIAI1_4020

136. Lysophospholipase L2 (2-acylglycerophosphotidate, n-C14:1), EC 3.1.1.5
   2-tetradec-7-enoyl-sn-glycerol 3-phosphate + H2O → Glycerol 3-phosphate + Tetradecenoate (n-C14:1) + 2 H+  (cytosol)
   Genes: ECIAI1_4020

137. Lysophospholipase L2 (2-acylglycerophosphotidate, n-C16:0), EC 3.1.1.5
   2-hexadecanoyl-sn-glycerol 3-phosphate + H2O → Glycerol 3-phosphate + Hexadecanoate (n-C16:0) + 2 H+  (cytosol)
   Genes: ECIAI1_4020

138. Lysophospholipase L2 (2-acylglycerophosphotidate, n-C16:1)
   2-hexadec-9-enoyl-sn-glycerol 3-phosphate + H2O → Glycerol 3-phosphate + Hexadecenoate (n-C16:1) + 2 H+  (cytosol)
   Genes: ECIAI1_4020

139. Lysophospholipase L2 (2-acylglycerophosphotidate, n-C18:0), EC 3.1.1.5
   2-octadecanoyl-sn-glycerol 3-phosphate + H2O → Glycerol 3-phosphate + Octadecanoate (n-C18:0) + 2 H+  (cytosol)
   Genes: ECIAI1_4020

140. Lysophospholipase L2 (2-acylglycerophosphotidate, n-C18:1)
   2-octadec-11-enoyl-sn-glycerol 3-phosphate + H2O → Glycerol 3-phosphate + Octadecenoate (n-C18:1) + 2 H+  (cytosol)
   Genes: ECIAI1_4020

141. Lysophospholipase L2 (2-acylglycerophosphoethanolamine, n-C12:0)
   2-Acyl-sn-glycero-3-phosphoethanolamine (n-C12:0) + H2O → Sn-Glycero-3-phosphoethanolamine + Dodecanoate (n-C12:0) + H+  (cytosol)
   Genes: ECIAI1_4020

142. Lysophospholipase L2 (2-acylglycerophosphoethanolamine, n-C14:0)
   2-Acyl-sn-glycero-3-phosphoethanolamine (n-C14:0) + H2O → Sn-Glycero-3-phosphoethanolamine + Tetradecanoate (n-C14:0) + H+  (cytosol)
   Genes: ECIAI1_4020

143. Lysophospholipase L2 (2-acylglycerophosphoethanolamine, n-C14:1)
   2-Acyl-sn-glycero-3-phosphoethanolamine (n-C14:1) + H2O → Sn-Glycero-3-phosphoethanolamine + Tetradecenoate (n-C14:1) + H+  (cytosol)
   Genes: ECIAI1_4020

144. Lysophospholipase L2 (2-acylglycerophosphoethanolamine, n-C16:0), EC 3.1.1.5
   2-Acyl-sn-glycero-3-phosphoethanolamine (n-C16:0) + H2O → Sn-Glycero-3-phosphoethanolamine + Hexadecanoate (n-C16:0) + H+  (cytosol)
   Genes: ECIAI1_4020

145. Lysophospholipase L2 (2-acylglycerophosphoethanolamine, n-C16:1)
   2-Acyl-sn-glycero-3-phosphoethanolamine (n-C16:1) + H2O → Sn-Glycero-3-phosphoethanolamine + Hexadecenoate (n-C16:1) + H+  (cytosol)
   Genes: ECIAI1_4020

146. Lysophospholipase L2 (2-acylglycerophosphoethanolamine, n-C18:0), EC 3.1.1.5
   2-Acyl-sn-glycero-3-phosphoethanolamine (n-C18:0) + H2O → Sn-Glycero-3-phosphoethanolamine + Octadecanoate (n-C18:0) + H+  (cytosol)
   Genes: ECIAI1_4020

147. Lysophospholipase L2 (2-acylglycerophosphoethanolamine, n-C18:1)
   2-Acyl-sn-glycero-3-phosphoethanolamine (n-C18:1) + H2O → Sn-Glycero-3-phosphoethanolamine + Octadecenoate (n-C18:1) + H+  (cytosol)
   Genes: ECIAI1_4020

148. Lysophospholipase L2 (2-acylglycerophosphoglycerol, n-C12:0)
   2-Acyl-sn-glycero-3-phosphoglycerol (n-C12:0) + H2O → Glycerophosphoglycerol + Dodecanoate (n-C12:0) + H+  (cytosol)
   Genes: ECIAI1_4020

149. Lysophospholipase L2 (2-acylglycerophosphoglycerol, n-C14:0)
   2-Acyl-sn-glycero-3-phosphoglycerol (n-C14:0) + H2O → Glycerophosphoglycerol + Tetradecanoate (n-C14:0) + H+  (cytosol)
   Genes: ECIAI1_4020

150. Lysophospholipase L2 (2-acylglycerophosphoglycerol, n-C14:1)
   2-Acyl-sn-glycero-3-phosphoglycerol (n-C14:1) + H2O → Glycerophosphoglycerol + Tetradecenoate (n-C14:1) + H+  (cytosol)
   Genes: ECIAI1_4020

151. Lysophospholipase L2 (2-acylglycerophosphoglycerol, n-C16:0)
   2-Acyl-sn-glycero-3-phosphoglycerol (n-C16:0) + H2O → Glycerophosphoglycerol + Hexadecanoate (n-C16:0) + H+  (cytosol)
   Genes: ECIAI1_4020

152. Lysophospholipase L2 (2-acylglycerophosphoglycerol, n-C16:1)
   2-Acyl-sn-glycero-3-phosphoglycerol (n-C16:1) + H2O → Glycerophosphoglycerol + Hexadecenoate (n-C16:1) + H+  (cytosol)
   Genes: ECIAI1_4020

153. Lysophospholipase L2 (2-acylglycerophosphoglycerol, n-C18:0)
   2-Acyl-sn-glycero-3-phosphoglycerol (n-C18:0) + H2O → Glycerophosphoglycerol + Octadecanoate (n-C18:0) + H+  (cytosol)
   Genes: ECIAI1_4020

154. Lysophospholipase L2 (2-acylglycerophosphoglycerol, n-C18:1)
   2-Acyl-sn-glycero-3-phosphoglycerol (n-C18:1) + H2O → Glycerophosphoglycerol + Octadecenoate (n-C18:1) + H+  (cytosol)
   Genes: ECIAI1_4020

155. phosphatidylglycerol phosphate phosphatase (periplasm, n-C14:0), EC 3.1.3.27
   H2O + Phosphatidylglycerophosphate (didodecanoyl, n-C12:0) → Phosphatidylglycerol (didodecanoyl, n-C12:0) + Phosphate  (periplasm)
   Genes: ECIAI1_0418 or ECIAI1_1301

156. cardiolipin synthase (periplasmic, n-C12:0)
   2 Phosphatidylglycerol (didodecanoyl, n-C12:0) ⇌ Cardiolipin (tetradodecanoyl, n-C12:0) + Glycerol  (periplasm)
   Genes: ECIAI1_0825 or ECIAI1_1268

157. cardiolipin hydrolase (periplasm, n-C12:0)
   Cardiolipin (tetradodecanoyl, n-C12:0) + H2O → 1,2-didodecanoyl-sn-glycerol 3-phosphate + H+ + Phosphatidylglycerol (didodecanoyl, n-C12:0)  (periplasm)

158. Phosphatidate phosphatase (periplasmic, n-C12:0)
   H2O + 1,2-didodecanoyl-sn-glycerol 3-phosphate → 1,2-Diacyl-sn-glycerol (didodecanoyl, n-C12:0) + Phosphate  (periplasm)
   Genes: ECIAI1_1301

159. Phospholipase A1 (phosphatidate, n-C12:0) (periplasm), EC 3.1.1.32
   H2O + 1,2-didodecanoyl-sn-glycerol 3-phosphate → 2-dodecanoyl-sn-glycerol 3-phosphate + Dodecanoate (n-C12:0)  (periplasm)
   Genes: ECIAI1_4014

160. Phospholipase A2 (phosphatidate, n-C12:0) (periplasm), EC 3.1.1.4
   H2O + 1,2-didodecanoyl-sn-glycerol 3-phosphate → 1-dodecanoyl-sn-glycerol 3-phosphate + H+ + Dodecanoate (n-C12:0)  (periplasm)
   Genes: ECIAI1_4014

161. Lysophospholipase L1 (2-acylglycerophosphotidate, n-C12:0) (periplasm), EC 3.1.1.5
   H2O + 1-dodecanoyl-sn-glycerol 3-phosphate → H+ + Glycerol 3-phosphate + Dodecanoate (n-C12:0)  (periplasm)
   Genes: ECIAI1_0497

162. Phospholipase A1 (phosphatidylglycerol, n-C12:0) (periplasm)
   H2O + Phosphatidylglycerol (didodecanoyl, n-C12:0) → H+ + Dodecanoate (n-C12:0) + 2-Acyl-sn-glycero-3-phosphoglycerol (n-C12:0)  (periplasm)
   Genes: ECIAI1_4014

163. Phospholipase A2 (phosphatidylglycerol, n-C12:0) (periplasm)
   H2O + Phosphatidylglycerol (didodecanoyl, n-C12:0) → 1-Acyl-sn-glycero-3-phosphoglycerol (n-C12:0) + H+ + Dodecanoate (n-C12:0)  (periplasm)
   Genes: ECIAI1_4014

164. Lysophospholipase L1 (2-acylglycerophosphoglycerol, n-C12:0) (periplasm)
   H2O + 1-Acyl-sn-glycero-3-phosphoglycerol (n-C12:0) → Glycerophosphoglycerol + H+ + Dodecanoate (n-C12:0)  (periplasm)
   Genes: ECIAI1_0497

165. Glycerophosphodiester phosphodiesterase (Glycerophosphoglycerol), EC 3.1.4.46
   H2O + Glycerophosphoglycerol → H+ + Glycerol 3-phosphate + Glycerol  (periplasm)
   Genes: ECIAI1_2317

166. cardiolipin synthase (periplasmic, n-C14:0)
   2 Phosphatidylglycerol (ditetradecanoyl, n-C14:0) ⇌ Cardiolipin (tetratetradecanoyl, n-C14:0) + Glycerol  (periplasm)
   Genes: ECIAI1_1268 or ECIAI1_0825

167. cardiolipin hydrolase (periplasm, n-C14:0)
   H2O + Cardiolipin (tetratetradecanoyl, n-C14:0) → H+ + Phosphatidylglycerol (ditetradecanoyl, n-C14:0) + 1,2-ditetradecanoyl-sn-glycerol 3-phosphate  (periplasm)

168. Phosphatidate phosphatase (periplasmic, n-C14:0)
   1,2-ditetradecanoyl-sn-glycerol 3-phosphate + H2O → Phosphate + 1,2-Diacyl-sn-glycerol (ditetradecanoyl, n-C14:0)  (periplasm)
   Genes: ECIAI1_1301

169. Phospholipase A1 (phosphatidate, n-C14:0) (periplasm), EC 3.1.1.32
   H2O + 1,2-ditetradecanoyl-sn-glycerol 3-phosphate → Tetradecanoate (n-C14:0) + 2-tetradecanoyl-sn-glycerol 3-phosphate  (periplasm)
   Genes: ECIAI1_4014

170. Phospholipase A2 (phosphatidate, n-C14:0) (periplasm), EC 3.1.1.4
   H2O + 1,2-ditetradecanoyl-sn-glycerol 3-phosphate → 1-tetradecanoyl-sn-glycerol 3-phosphate + Tetradecanoate (n-C14:0) + H+  (periplasm)
   Genes: ECIAI1_4014

171. Lysophospholipase L1 (2-acylglycerophosphotidate, n-C14:0) (periplasm), EC 3.1.1.5
   H2O + 1-tetradecanoyl-sn-glycerol 3-phosphate → H+ + Glycerol 3-phosphate + Tetradecanoate (n-C14:0)  (periplasm)
   Genes: ECIAI1_0497

172. Phospholipase A1 (phosphatidylglycerol, n-C14:0) (periplasm)
   H2O + Phosphatidylglycerol (ditetradecanoyl, n-C14:0) → Tetradecanoate (n-C14:0) + H+ + 2-Acyl-sn-glycero-3-phosphoglycerol (n-C14:0)  (periplasm)
   Genes: ECIAI1_4014

173. Phospholipase A2 (phosphatidylglycerol, n-C14:0) (periplasm)
   H2O + Phosphatidylglycerol (ditetradecanoyl, n-C14:0) → 1-Acyl-sn-glycero-3-phosphoglycerol (n-C14:0) + Tetradecanoate (n-C14:0) + H+  (periplasm)
   Genes: ECIAI1_4014

174. Lysophospholipase L1 (2-acylglycerophosphoglycerol, n-C14:0) (periplasm)
   H2O + 1-Acyl-sn-glycero-3-phosphoglycerol (n-C14:0) → Glycerophosphoglycerol + H+ + Tetradecanoate (n-C14:0)  (periplasm)
   Genes: ECIAI1_0497

175. cardiolipin synthase (periplasmic, n-C14:1)
   2 Phosphatidylglycerol (ditetradec-7-enoyl, n-C14:1) ⇌ Cardiolipin (tetratetradec-7-enoyl, n-C14:1) + Glycerol  (periplasm)
   Genes: ECIAI1_0825 or ECIAI1_1268

176. cardiolipin hydrolase (periplasm, n-C14:1)
   H2O + Cardiolipin (tetratetradec-7-enoyl, n-C14:1) → 1,2-ditetradec-7-enoyl-sn-glycerol 3-phosphate + H+ + Phosphatidylglycerol (ditetradec-7-enoyl, n-C14:1)  (periplasm)

177. Phosphatidate phosphatase (periplasmic, n-C14:1)
   1,2-ditetradec-7-enoyl-sn-glycerol 3-phosphate + H2O → Phosphate + 1,2-Diacyl-sn-glycerol (ditetradec-7-enoyl, n-C14:1)  (periplasm)
   Genes: ECIAI1_1301

178. Phospholipase A1 (phosphatidate, n-C14:1) (periplasm), EC 3.1.1.32
   H2O + 1,2-ditetradec-7-enoyl-sn-glycerol 3-phosphate → Tetradecenoate (n-C14:1) + 2-tetradec-7-enoyl-sn-glycerol 3-phosphate  (periplasm)
   Genes: ECIAI1_4014

179. Phospholipase A2 (phosphatidate, n-C14:1) (periplasm), EC 3.1.1.4
   H2O + 1,2-ditetradec-7-enoyl-sn-glycerol 3-phosphate → 1-tetradec-7-enoyl-sn-glycerol 3-phosphate + Tetradecenoate (n-C14:1) + H+  (periplasm)
   Genes: ECIAI1_4014

180. Lysophospholipase L1 (2-acylglycerophosphotidate, n-C14:1) (periplasm), EC 3.1.1.5
   H2O + 1-tetradec-7-enoyl-sn-glycerol 3-phosphate → H+ + Glycerol 3-phosphate + Tetradecenoate (n-C14:1)  (periplasm)
   Genes: ECIAI1_0497

181. Phospholipase A1 (phosphatidylglycerol, n-C14:1) (periplasm)
   Phosphatidylglycerol (ditetradec-7-enoyl, n-C14:1) + H2O → Tetradecenoate (n-C14:1) + H+ + 2-Acyl-sn-glycero-3-phosphoglycerol (n-C14:1)  (periplasm)
   Genes: ECIAI1_4014

182. Phospholipase A2 (phosphatidylglycerol, n-C14:1) (periplasm)
   H2O + Phosphatidylglycerol (ditetradec-7-enoyl, n-C14:1) → 1-Acyl-sn-glycero-3-phosphoglycerol (n-C14:1) + Tetradecenoate (n-C14:1) + H+  (periplasm)
   Genes: ECIAI1_4014

183. Lysophospholipase L1 (2-acylglycerophosphoglycerol, n-C14:1) (periplasm)
   H2O + 1-Acyl-sn-glycero-3-phosphoglycerol (n-C14:1) → Glycerophosphoglycerol + H+ + Tetradecenoate (n-C14:1)  (periplasm)
   Genes: ECIAI1_0497

184. cardiolipin synthase (periplasmic, n-C16:0)
   2 Phosphatidylglycerol (dihexadecanoyl, n-C16:0) ⇌ Cardiolipin (tetrahexadecanoyl, n-C16:0) + Glycerol  (periplasm)
   Genes: ECIAI1_0825 or ECIAI1_1268

185. cardiolipin hydrolase (periplasm, n-C16:0)
   Cardiolipin (tetrahexadecanoyl, n-C16:0) + H2O → 1,2-dihexadecanoyl-sn-glycerol 3-phosphate + H+ + Phosphatidylglycerol (dihexadecanoyl, n-C16:0)  (periplasm)

186. Phosphatidate phosphatase (periplasmic, n-C16:0), EC 3.1.3.4
   1,2-dihexadecanoyl-sn-glycerol 3-phosphate + H2O → 1,2-Diacyl-sn-glycerol (dihexadecanoyl, n-C16:0) + Phosphate  (periplasm)
   Genes: ECIAI1_1301

187. Phospholipase A1 (phosphatidate, n-C16:0) (periplasm), EC 3.1.1.32
   H2O + 1,2-dihexadecanoyl-sn-glycerol 3-phosphate → Hexadecanoate (n-C16:0) + 2-hexadecanoyl-sn-glycerol 3-phosphate  (periplasm)
   Genes: ECIAI1_4014

188. Phospholipase A2 (phosphatidate, n-C16:0) (periplasm), EC 3.1.1.4
   H2O + 1,2-dihexadecanoyl-sn-glycerol 3-phosphate → 1-hexadecanoyl-sn-glycerol 3-phosphate + Hexadecanoate (n-C16:0) + H+  (periplasm)
   Genes: ECIAI1_4014

189. Lysophospholipase L1 (2-acylglycerophosphotidate, n-C16:0) (periplasm), EC 3.1.1.5
   1-hexadecanoyl-sn-glycerol 3-phosphate + H2O → H+ + Glycerol 3-phosphate + Hexadecanoate (n-C16:0)  (periplasm)
   Genes: ECIAI1_0497

190. apolipoprotein N-acyltransferase (phosphatidylglycerol, periplasm)
   Phosphatidylglycerol (dihexadecanoyl, n-C16:0) + Applipoprotein → 2-Acyl-sn-glycero-3-phosphoglycerol (n-C16:0) + Lipoprotein  (periplasm)
   Genes: ECIAI1_0641 and ECIAI1_1729

191. Phospholipase A1 (phosphatidylglycerol, n-C16:0) (periplasm)
   Phosphatidylglycerol (dihexadecanoyl, n-C16:0) + H2O → 2-Acyl-sn-glycero-3-phosphoglycerol (n-C16:0) + Hexadecanoate (n-C16:0) + H+  (periplasm)
   Genes: ECIAI1_4014

192. Phospholipase A2 (phosphatidylglycerol, n-C16:0) (periplasm)
   Phosphatidylglycerol (dihexadecanoyl, n-C16:0) + H2O → 1-Acyl-sn-glycero-3-phosphoglycerol (n-C16:0) + Hexadecanoate (n-C16:0) + H+  (periplasm)
   Genes: ECIAI1_4014

193. Lysophospholipase L1 (2-acylglycerophosphoglycerol, n-C16:0) (periplasm)
   H2O + 1-Acyl-sn-glycero-3-phosphoglycerol (n-C16:0) → Glycerophosphoglycerol + H+ + Hexadecanoate (n-C16:0)  (periplasm)
   Genes: ECIAI1_0497

194. cardiolipin synthase (periplasmic, n-C16:1)
   2 Phosphatidylglycerol (dihexadec-9-enoyl, n-C16:1) ⇌ Cardiolipin (tetrahexadec-9-enoyl, n-C16:1) + Glycerol  (periplasm)
   Genes: ECIAI1_1268 or ECIAI1_0825

195. cardiolipin hydrolase (periplasm, n-C16:1)
   Cardiolipin (tetrahexadec-9-enoyl, n-C16:1) + H2O → 1,2-dihexadec-9-enoyl-sn-glycerol 3-phosphate + Phosphatidylglycerol (dihexadec-9-enoyl, n-C16:1) + H+  (periplasm)

196. Phosphatidate phosphatase (periplasmic, n-C16:1)
   1,2-dihexadec-9-enoyl-sn-glycerol 3-phosphate + H2O → 1,2-Diacyl-sn-glycerol (dihexadec-9-enoyl, n-C16:1) + Phosphate  (periplasm)
   Genes: ECIAI1_1301

197. Phospholipase A1 (phosphatidate, n-C16:1) (periplasm)
   H2O + 1,2-dihexadec-9-enoyl-sn-glycerol 3-phosphate → Hexadecenoate (n-C16:1) + 2-hexadec-9-enoyl-sn-glycerol 3-phosphate  (periplasm)
   Genes: ECIAI1_4014

198. Phospholipase A2 (phosphatidate, n-C16:1) (periplasm)
   H2O + 1,2-dihexadec-9-enoyl-sn-glycerol 3-phosphate → 1-hexadec-9-enoyl-sn-glycerol 3-phosphate + Hexadecenoate (n-C16:1) + H+  (periplasm)
   Genes: ECIAI1_4014

199. Lysophospholipase L1 (2-acylglycerophosphotidate, n-C16:1) (periplasm)
   1-hexadec-9-enoyl-sn-glycerol 3-phosphate + H2O → H+ + Glycerol 3-phosphate + Hexadecenoate (n-C16:1)  (periplasm)
   Genes: ECIAI1_0497

200. Phospholipase A1 (phosphatidylglycerol, n-C16:1) (periplasm)
   H2O + Phosphatidylglycerol (dihexadec-9-enoyl, n-C16:1) → Hexadecenoate (n-C16:1) + 2-Acyl-sn-glycero-3-phosphoglycerol (n-C16:1) + H+  (periplasm)
   Genes: ECIAI1_4014

201. Phospholipase A2 (phosphatidylglycerol, n-C16:1) (periplasm)
   H2O + Phosphatidylglycerol (dihexadec-9-enoyl, n-C16:1) → Hexadecenoate (n-C16:1) + 1-Acyl-sn-glycero-3-phosphoglycerol (n-C16:1) + H+  (periplasm)
   Genes: ECIAI1_4014

202. Lysophospholipase L1 (2-acylglycerophosphoglycerol, n-C16:1) (periplasm)
   H2O + 1-Acyl-sn-glycero-3-phosphoglycerol (n-C16:1) → Glycerophosphoglycerol + H+ + Hexadecenoate (n-C16:1)  (periplasm)
   Genes: ECIAI1_0497

203. cardiolipin synthase (periplasmic, n-C18:0)
   2 Phosphatidylglycerol (dioctadecanoyl, n-C18:0) ⇌ Cardiolipin (tetraoctadecanoyl, n-C18:0) + Glycerol  (periplasm)
   Genes: ECIAI1_0825 or ECIAI1_1268

204. cardiolipin hydrolase (periplasm, n-C18:0)
   H2O + Cardiolipin (tetraoctadecanoyl, n-C18:0) → 1,2-dioctadecanoyl-sn-glycerol 3-phosphate + H+ + Phosphatidylglycerol (dioctadecanoyl, n-C18:0)  (periplasm)

205. Phosphatidate phosphatase (periplasmic, n-C18:0)
   1,2-dioctadecanoyl-sn-glycerol 3-phosphate + H2O → Phosphate + 1,2-Diacyl-sn-glycerol (dioctadecanoyl, n-C18:0)  (periplasm)
   Genes: ECIAI1_1301

206. Phospholipase A1 (phosphatidate, n-C18:0) (periplasm), EC 3.1.1.32
   H2O + 1,2-dioctadecanoyl-sn-glycerol 3-phosphate → Octadecanoate (n-C18:0) + 2-octadecanoyl-sn-glycerol 3-phosphate  (periplasm)
   Genes: ECIAI1_4014

207. Phospholipase A2 (phosphatidate, n-C18:0) (periplasm), EC 3.1.1.4
   H2O + 1,2-dioctadecanoyl-sn-glycerol 3-phosphate → 1-octadecanoyl-sn-glycerol 3-phosphate + Octadecanoate (n-C18:0) + H+  (periplasm)
   Genes: ECIAI1_4014

208. Lysophospholipase L1 (2-acylglycerophosphotidate, n-C18:0) (periplasm), EC 3.1.1.5
   1-octadecanoyl-sn-glycerol 3-phosphate + H2O → H+ + Glycerol 3-phosphate + Octadecanoate (n-C18:0)  (periplasm)
   Genes: ECIAI1_0497

209. Phospholipase A1 (phosphatidylglycerol, n-C18:0) (periplasm)
   H2O + Phosphatidylglycerol (dioctadecanoyl, n-C18:0) → Octadecanoate (n-C18:0) + H+ + 2-Acyl-sn-glycero-3-phosphoglycerol (n-C18:0)  (periplasm)
   Genes: ECIAI1_4014

210. Phospholipase A2 (phosphatidylglycerol, n-C18:0) (periplasm)
   H2O + Phosphatidylglycerol (dioctadecanoyl, n-C18:0) → Octadecanoate (n-C18:0) + H+ + 1-Acyl-sn-glycero-3-phosphoglycerol (n-C18:0)  (periplasm)
   Genes: ECIAI1_4014

211. Lysophospholipase L1 (2-acylglycerophosphoglycerol, n-C18:0) (periplasm)
   H2O + 1-Acyl-sn-glycero-3-phosphoglycerol (n-C18:0) → Glycerophosphoglycerol + H+ + Octadecanoate (n-C18:0)  (periplasm)
   Genes: ECIAI1_0497

212. cardiolipin synthase (periplasmic, n-C18:1)
   2 Phosphatidylglycerol (dioctadec-11-enoyl, n-C18:1) ⇌ Cardiolipin (tetraoctadec-11-enoyl, n-C18:1) + Glycerol  (periplasm)
   Genes: ECIAI1_0825 or ECIAI1_1268

213. cardiolipin hydrolase (periplasm, n-C18:1)
   H2O + Cardiolipin (tetraoctadec-11-enoyl, n-C18:1) → Phosphatidylglycerol (dioctadec-11-enoyl, n-C18:1) + 1,2-dioctadec-11-enoyl-sn-glycerol 3-phosphate + H+  (periplasm)

214. Phosphatidate phosphatase (periplasmic, n-C18:1)
   H2O + 1,2-dioctadec-11-enoyl-sn-glycerol 3-phosphate → 1,2-Diacyl-sn-glycerol (dioctadec-11-enoyl, n-C18:1) + Phosphate  (periplasm)
   Genes: ECIAI1_1301

215. Phospholipase A1 (phosphatidate, n-C18:1) (periplasm)
   H2O + 1,2-dioctadec-11-enoyl-sn-glycerol 3-phosphate → Octadecenoate (n-C18:1) + 2-octadec-11-enoyl-sn-glycerol 3-phosphate  (periplasm)
   Genes: ECIAI1_4014

216. Phospholipase A2 (phosphatidate, n-C18:1) (periplasm)
   H2O + 1,2-dioctadec-11-enoyl-sn-glycerol 3-phosphate → 1-octadec-11-enoyl-sn-glycerol 3-phosphate + Octadecenoate (n-C18:1) + H+  (periplasm)
   Genes: ECIAI1_4014

217. Lysophospholipase L1 (2-acylglycerophosphotidate, n-C18:1) (periplasm)
   1-octadec-11-enoyl-sn-glycerol 3-phosphate + H2O → H+ + Glycerol 3-phosphate + Octadecenoate (n-C18:1)  (periplasm)
   Genes: ECIAI1_0497

218. Phospholipase A1 (phosphatidylglycerol, n-C18:1) (periplasm)
   Phosphatidylglycerol (dioctadec-11-enoyl, n-C18:1) + H2O → Octadecenoate (n-C18:1) + 2-Acyl-sn-glycero-3-phosphoglycerol (n-C18:1) + H+  (periplasm)
   Genes: ECIAI1_4014

219. Phospholipase A2 (phosphatidylglycerol, n-C18:1) (periplasm)
   Phosphatidylglycerol (dioctadec-11-enoyl, n-C18:1) + H2O → Octadecenoate (n-C18:1) + H+ + 1-Acyl-sn-glycero-3-phosphoglycerol (n-C18:1)  (periplasm)
   Genes: ECIAI1_4014

220. Lysophospholipase L1 (2-acylglycerophosphoglycerol, n-C18:1) (periplasm)
   H2O + 1-Acyl-sn-glycero-3-phosphoglycerol (n-C18:1) → Glycerophosphoglycerol + H+ + Octadecenoate (n-C18:1)  (periplasm)
   Genes: ECIAI1_0497

221. phosphatidylglycerol phosphate phosphatase (periplasm, n-C14:0)
   H2O + Phosphatidylglycerophosphate (ditetradecanoyl, n-C14:0) → Phosphatidylglycerol (ditetradecanoyl, n-C14:0) + Phosphate  (periplasm)
   Genes: ECIAI1_0418 or ECIAI1_1301

222. phosphatidylglycerol phosphate phosphatase (periplasm, n-C14:1)
   Phosphatidylglycerophosphate (ditetradec-7-enoyl, n-C14:1) + H2O → Phosphatidylglycerol (ditetradec-7-enoyl, n-C14:1) + Phosphate  (periplasm)
   Genes: ECIAI1_0418 or ECIAI1_1301

223. phosphatidylglycerol phosphate phosphatase (periplasm, n-C16:0), EC 3.1.3.27
   Phosphatidylglycerophosphate (dihexadecanoyl, n-C16:0) + H2O → Phosphate + Phosphatidylglycerol (dihexadecanoyl, n-C16:0)  (periplasm)
   Genes: ECIAI1_0418 or ECIAI1_1301

224. phosphatidylglycerol phosphate phosphatase (periplasm, n-C16:1), EC 3.1.3.27
   Phosphatidylglycerophosphate (dihexadec-9-enoyl, n-C16:1) + H2O → Phosphatidylglycerol (dihexadec-9-enoyl, n-C16:1) + Phosphate  (periplasm)
   Genes: ECIAI1_0418 or ECIAI1_1301

225. phosphatidylglycerol phosphate phosphatase (periplasm, n-C18:0), EC 3.1.3.27
   Phosphatidylglycerophosphate (dioctadecanoyl, n-C18:0) + H2O → Phosphatidylglycerol (dioctadecanoyl, n-C18:0) + Phosphate  (periplasm)
   Genes: ECIAI1_0418 or ECIAI1_1301

226. phosphatidylglycerol phosphate phosphatase (periplasm, n-C18:1), EC 3.1.3.27
   Phosphatidylglycerophosphate (dioctadec-11-enoyl, n-C18:1) + H2O → Phosphate + Phosphatidylglycerol (dioctadec-11-enoyl, n-C18:1)  (periplasm)
   Genes: ECIAI1_0418 or ECIAI1_1301

227. Phospholipase A1 (phosphatidylethanolamine, n-C12:0) (periplasm)
   H2O + Phosphatidylethanolamine (didodecanoyl, n-C12:0) → H+ + Dodecanoate (n-C12:0) + 2-Acyl-sn-glycero-3-phosphoethanolamine (n-C12:0)  (periplasm)
   Genes: ECIAI1_4014

228. Phospholipase A1 (phosphatidylethanolamine, n-C14:0) (periplasm)
   H2O + Phosphatidylethanolamine (ditetradecanoyl, n-C14:0) → Tetradecanoate (n-C14:0) + H+ + 2-Acyl-sn-glycero-3-phosphoethanolamine (n-C14:0)  (periplasm)
   Genes: ECIAI1_4014

229. Phospholipase A1 (phosphatidylethanolamine, n-C14:1) (periplasm)
   H2O + Phosphatidylethanolamine (ditetradec-7-enoyl, n-C14:1) → Tetradecenoate (n-C14:1) + H+ + 2-Acyl-sn-glycero-3-phosphoethanolamine (n-C14:1)  (periplasm)
   Genes: ECIAI1_4014

230. Phospholipase A1 (phosphatidylethanolamine, n-C16:0) (periplasm), EC 3.1.1.32
   Phosphatidylethanolamine (dihexadecanoyl, n-C16:0) + H2O → 2-Acyl-sn-glycero-3-phosphoethanolamine (n-C16:0) + Hexadecanoate (n-C16:0) + H+  (periplasm)
   Genes: ECIAI1_4014

231. Phospholipase A1 (phosphatidylethanolamine, n-C16:1) (periplasm)
   H2O + Phosphatidylethanolamine (dihexadec-9enoyl, n-C16:1) → Hexadecenoate (n-C16:1) + 2-Acyl-sn-glycero-3-phosphoethanolamine (n-C16:1) + H+  (periplasm)
   Genes: ECIAI1_4014

232. Phospholipase A1 (phosphatidylethanolamine, n-C18:0) (periplasm), EC 3.1.1.32
   H2O + Phosphatidylethanolamine (dioctadecanoyl, n-C18:0) → Octadecanoate (n-C18:0) + H+ + 2-Acyl-sn-glycero-3-phosphoethanolamine (n-C18:0)  (periplasm)
   Genes: ECIAI1_4014

233. Phospholipase A1 (phosphatidylethanolamine, n-C18:1) (periplasm)
   Phosphatidylethanolamine (dioctadec-11-enoyl, n-C18:1) + H2O → 2-Acyl-sn-glycero-3-phosphoethanolamine (n-C18:1) + Octadecenoate (n-C18:1) + H+  (periplasm)
   Genes: ECIAI1_4014

234. Phospholipase A2 (phosphatidylethanolamine, n-C12:0) (periplasm)
   H2O + Phosphatidylethanolamine (didodecanoyl, n-C12:0) → 1-Acyl-sn-glycero-3-phosphoethanolamine (n-C12:0) + H+ + Dodecanoate (n-C12:0)  (periplasm)
   Genes: ECIAI1_4014

235. Lysophospholipase L1 (2-acylglycerophosphoethanolamine, n-C12:0) (periplasm)
   H2O + 1-Acyl-sn-glycero-3-phosphoethanolamine (n-C12:0) → Sn-Glycero-3-phosphoethanolamine + H+ + Dodecanoate (n-C12:0)  (periplasm)
   Genes: ECIAI1_0497

236. Glycerophosphodiester phosphodiesterase (Glycerophosphoethanolamine), EC 3.1.4.2, 3.1.4.46
   H2O + Sn-Glycero-3-phosphoethanolamine → H+ + Glycerol 3-phosphate + Ethanolamine  (periplasm)
   Genes: ECIAI1_2317

237. Phospholipase A2 (phosphatidylethanolamine, n-C14:0) (periplasm)
   H2O + Phosphatidylethanolamine (ditetradecanoyl, n-C14:0) → 1-Acyl-sn-glycero-3-phosphoethanolamine (n-C14:0) + H+ + Tetradecanoate (n-C14:0)  (periplasm)
   Genes: ECIAI1_4014

238. Lysophospholipase L1 (2-acylglycerophosphoethanolamine, n-C14:0) (periplasm)
   1-Acyl-sn-glycero-3-phosphoethanolamine (n-C14:0) + H2O → Sn-Glycero-3-phosphoethanolamine + H+ + Tetradecanoate (n-C14:0)  (periplasm)
   Genes: ECIAI1_0497

239. Phospholipase A2 (phosphatidylethanolamine, n-C14:1) (periplasm)
   H2O + Phosphatidylethanolamine (ditetradec-7-enoyl, n-C14:1) → 1-Acyl-sn-glycero-3-phosphoethanolamine (n-C14:1) + H+ + Tetradecenoate (n-C14:1)  (periplasm)
   Genes: ECIAI1_4014

240. Lysophospholipase L1 (2-acylglycerophosphoethanolamine, n-C14:1) (periplasm)
   1-Acyl-sn-glycero-3-phosphoethanolamine (n-C14:1) + H2O → Sn-Glycero-3-phosphoethanolamine + H+ + Tetradecenoate (n-C14:1)  (periplasm)
   Genes: ECIAI1_0497

241. Phospholipase A2 (phosphatidylethanolamine, n-C16:0) (periplasm)
   Phosphatidylethanolamine (dihexadecanoyl, n-C16:0) + H2O → 1-Acyl-sn-glycero-3-phosphoethanolamine (n-C16:0) + Hexadecanoate (n-C16:0) + H+  (periplasm)
   Genes: ECIAI1_4014

242. Lysophospholipase L1 (2-acylglycerophosphoethanolamine, n-C16:0) (periplasm)
   1-Acyl-sn-glycero-3-phosphoethanolamine (n-C16:0) + H2O → Sn-Glycero-3-phosphoethanolamine + H+ + Hexadecanoate (n-C16:0)  (periplasm)
   Genes: ECIAI1_0497

243. Phospholipase A2 (phosphatidylethanolamine, n-C16:1) (periplasm)
   H2O + Phosphatidylethanolamine (dihexadec-9enoyl, n-C16:1) → 1-Acyl-sn-glycero-3-phosphoethanolamine (n-C16:1) + Hexadecenoate (n-C16:1) + H+  (periplasm)
   Genes: ECIAI1_4014

244. Lysophospholipase L1 (2-acylglycerophosphoethanolamine, n-C16:1) (periplasm)
   H2O + 1-Acyl-sn-glycero-3-phosphoethanolamine (n-C16:1) → Sn-Glycero-3-phosphoethanolamine + H+ + Hexadecenoate (n-C16:1)  (periplasm)
   Genes: ECIAI1_0497

245. Phospholipase A2 (phosphatidylethanolamine, n-C18:0) (periplasm)
   H2O + Phosphatidylethanolamine (dioctadecanoyl, n-C18:0) → 1-Acyl-sn-glycero-3-phosphoethanolamine (n-C18:0) + H+ + Octadecanoate (n-C18:0)  (periplasm)
   Genes: ECIAI1_4014

246. Lysophospholipase L1 (2-acylglycerophosphoethanolamine, n-C18:0) (periplasm)
   H2O + 1-Acyl-sn-glycero-3-phosphoethanolamine (n-C18:0) → Sn-Glycero-3-phosphoethanolamine + H+ + Octadecanoate (n-C18:0)  (periplasm)
   Genes: ECIAI1_0497

247. Phospholipase A2 (phosphatidylethanolamine, n-C18:1) (periplasm)
   Phosphatidylethanolamine (dioctadec-11-enoyl, n-C18:1) + H2O → 1-Acyl-sn-glycero-3-phosphoethanolamine (n-C18:1) + Octadecenoate (n-C18:1) + H+  (periplasm)
   Genes: ECIAI1_4014

248. Lysophospholipase L1 (2-acylglycerophosphoethanolamine, n-C18:1) (periplasm)
   H2O + 1-Acyl-sn-glycero-3-phosphoethanolamine (n-C18:1) → Sn-Glycero-3-phosphoethanolamine + H+ + Octadecenoate (n-C18:1)  (periplasm)
   Genes: ECIAI1_0497